One subsystem of MAGs_co_1157 (ParkinsonLab/ChickenGIT_modeling), a genome-scale metabolic model of an organism or community that the file does not name: 4 reactions and 3 genes.

1. Acetate:CoA ligase (AMP-forming), EC 6.2.1.1
   ATP + CoA + Acetate -> PPi + H+ + AMP + Acetyl-CoA  (cytosol)
   Genes: MAGs_co_1157_fna10_43299_41782 or MAGs_co_1157_fna3_48278_46752

2. ATP:acetate adenylyltransferase, EC 6.2.1.1
   ATP + Acetate -> PPi + Acetyl adenylate  (cytosol)
   Genes: MAGs_co_1157_fna10_43299_41782 or MAGs_co_1157_fna3_48278_46752

3. acetyl adenylate:CoA acetyltransferase, EC 6.2.1.1
   CoA + Acetyl adenylate -> H+ + AMP + Acetyl-CoA  (cytosol)
   Genes: MAGs_co_1157_fna10_43299_41782 or MAGs_co_1157_fna3_48278_46752

4. Formate:tetrahydrofolate ligase (ADP-forming), EC 6.3.4.3
   ATP + Formate + Tetrahydrofolate -> Phosphate + ADP + 10-Formyltetrahydrofolate  (cytosol)
   Genes: MAGs_co_1157_fna9_62780_61122

Genes: MAGs_co_1157_fna10_43299_41782, MAGs_co_1157_fna3_48278_46752, MAGs_co_1157_fna9_62780_61122

Subsystem: reductive glycine pathway of autotrophic CO2 fixation